Galactose metabolism in Escherichia coli EC4013
Subsystem of AGORA2 Escherichia coli EC4013, a genome-scale metabolic model of Escherichia coli EC4013, version 2.01. It holds 15 reactions and 21 genes.

1. 2-dehydro-3-deoxy-6-phosphogalactonate aldolase, EC 4.1.2.21
   2-Dehydro-3-deoxy-D-galactonate 6-phosphate <=> Glyceraldehyde 3-phosphate + Pyruvate  (cytosol)
   Genes: ECEC4013_RS06000

2. Tagatose-bisphosphate aldolase, EC 4.1.2.40
   D-Tagatose 1,6-biphosphate <=> Dihydroxyacetone phosphate + Glyceraldehyde 3-phosphate  (cytosol)
   Genes: ECEC4013_RS05630

3. galactose-6-phosphate isomerase, EC 5.3.1.26
   6-Phospho-D-galactose <=> D-Tagatose 6-phosphate  (cytosol)
   Genes: WP_000151715.1 or ECEC4013_RS23210

4. Galactitol-1-phosphate dehydrogenase, EC 1.1.1.251
   Galactitol 1-phosphate + NAD+ <=> H+ + NADH + D-Tagatose 6-phosphate  (cytosol)
   Genes: (WP_000844219.1 or ECEC4013_RS10720) or (ECEC4013_RS10720 or WP_000844219.1)

5. galactitol-1-phosphate:NAD+ oxidoreductase
   Galactitol 1-phosphate + NAD+ <=> L-Tagatose 6-phosphate + NADH  (cytosol)
   Genes: ECEC4013_RS10720 or WP_000844219.1

6. 3-Ketolactose galactohydrolase
   3-Ketolactose + H2O <=> 3-Keto-beta-D-galactose + beta D-glucose  (cytosol)
   Genes: WP_000177947.1 or ECEC4013_RS21705

7. b-galactosidase, EC 3.2.1.23
   H2O + Lactose => D-Galactose + D-glucose  (cytosol)
   Genes: (ECEC4013_RS21705 or WP_000177947.1) or (ECEC4013_RS21705 or WP_000177947.1)

8. D-Galactose:NAD+ 1-oxidoreductase
   D-Galactose + H+ + NADH <=> galactitol + NAD+  (cytosol)
   Genes: WP_001186359.1

9. D-Galactose:NADP+ 1-Oxidoreductase, EC 1.1.1.21
   D-Galactose + H+ + NADPH <=> galactitol + NADP+  (cytosol)
   Genes: WP_001186359.1

10. Galactokinase, EC 2.7.1.6
   ATP + D-Galactose => ADP + D-galactopyranose 1-phosphate + H+  (cytosol)
   Genes: ECEC4013_RS19800 or WP_000053415.1

11. Galactose-1-Phosphate Uridylyltransferase, EC 2.7.7.10, 2.7.7.64
   D-galactopyranose 1-phosphate + H+ + UTP <=> Diphosphate + UDP-D-galactose(2-)  (cytosol)
   Genes: ECEC4013_RS19795 or WP_000191541.1

12. UDPglucose 4-Epimerase, EC 5.1.3.2
   UDPglucose <=> UDP-D-galactose(2-)  (cytosol)
   Genes: WP_001265448.1 or ECEC4013_RS11135 or ECEC4013_RS19790

13. UDPglucose-Hexose-1-Phosphate Uridylyltransferase, EC 2.7.7.12
   D-galactopyranose 1-phosphate + UDPglucose <=> D-Glucose 1-phosphate + UDP-D-galactose(2-)  (cytosol)

14. UTP-Glucose-1-Phosphate Uridylyltransferase, EC 2.7.7.9
   D-Glucose 1-phosphate + H+ + UTP <=> Diphosphate + UDPglucose  (cytosol)
   Genes: WP_000183060.1 or ECEC4013_RS15915 or ECEC4013_RS11140 or WP_000718995.1

15. 1,4-Lactone hydroxyacylhydrolase
   1,4-Lactone + H2O <=> 4-Hydroxyacid + H+  (cytosol)
   Genes: WP_000635546.1

Genes: ECEC4013_RS06000, WP_001186359.1, WP_000151715.1, ECEC4013_RS23210, ECEC4013_RS19800, WP_000053415.1, ECEC4013_RS19795, WP_000191541.1, WP_000183060.1, ECEC4013_RS15915, ECEC4013_RS11140, WP_000718995.1, WP_000844219.1, ECEC4013_RS10720, WP_000177947.1, ECEC4013_RS21705, WP_000635546.1, ECEC4013_RS05630, WP_001265448.1, ECEC4013_RS11135, ECEC4013_RS19790